Histidine metabolism in Acidothermus cellulolyticus 11B
Subsystem of KBase model GCF_000015025.1, a genome-scale metabolic model of Acidothermus cellulolyticus 11B. It holds 11 reactions and 11 genes.
The model file names no subsystems; reactions are grouped by the subsystem or pathway that their identifiers have in BiGG, VMH, KEGG or MetaCyc, so a group may be only a fragment of its pathway.

1. 5-Amino-2-oxopentanoate:2-oxoglutarate aminotransferase, EC 2.6.1.9
   2-Oxoglutarate + L-histidinol-phosphate ⇌ L-Glutamate + imidazole acetol-phosphate  (cytosol)
   Genes: ACEL_RS00190 and ACEL_RS05450

2. 1-(5-phospho-D-ribosyl)-ATP:diphosphate phospho-alpha-D-ribosyl-transferase, EC 2.4.2.17
   ATP + PRPP → PPi + H+ + Phosphoribosyl-ATP  (cytosol)
   Genes: ACEL_RS06540

3. Phosphoribosyl-ATP pyrophosphohydrolase, EC 3.6.1.31
   H2O + Phosphoribosyl-ATP → PPi + 2 H+ + Phosphoribosyl-AMP  (cytosol)
   Genes: ACEL_RS05505

4. 1-(5-phospho-D-ribosyl)-AMP 1,6-hydrolase, EC 3.5.4.19
   H2O + Phosphoribosyl-AMP ⇌ phosphoribosylformiminoaicar-phosphate  (cytosol)
   Genes: ACEL_RS05505

5. N-(5'-Phospho-D-ribosylformimino)-5-amino-1- (5''-phospho-D-ribosyl)-4-imidazolecarboxamide ketol-isomerase, EC 5.3.1.16
   H+ + phosphoribosylformiminoaicar-phosphate ⇌ phosphoribulosylformimino-AICAR-phosphate  (cytosol)
   Genes: ACEL_RS05465

6. Imidazole-glycerol-3-phosphate synthase, EC 2.4.2.-, 4.1.3.-, 4.3.2.10
   L-Glutamine + phosphoribulosylformimino-AICAR-phosphate → L-Glutamate + 2 H+ + D-erythro-imidazol-glycerol-phosphate + AICAR  (cytosol)
   Genes: ACEL_RS05460 and ACEL_RS05500

7. D-erythro-1-(Imidazol-4-yl)glycerol 3-phosphate hydro-lyase, EC 4.2.1.19
   D-erythro-imidazol-glycerol-phosphate → H2O + imidazole acetol-phosphate  (cytosol)
   Genes: ACEL_RS05455

8. L-Histidinol-phosphate phosphohydrolase, EC 3.1.3.15
   H2O + L-histidinol-phosphate → Phosphate + L-Histidinol  (cytosol)
   Genes: ACEL_RS02745

9. L-Histidinol:NAD+ oxidoreductase, EC 1.1.1.23
   NAD + L-Histidinol ⇌ NADH + H+ + L-Histidinal  (cytosol)
   Genes: ACEL_RS05445

10. L-Histidinal:NAD+ oxidoreductase, EC 1.1.1.23
   H2O + NAD + L-Histidinal → NADH + 2 H+ + L-Histidine  (cytosol)
   Genes: ACEL_RS05445

11. Imidazole acetaldehyde:NAD+ oxidoreductase, EC 1.2.1.3
   H2O + NAD + Imidazole acetaldehyde → NADH + 2 H+ + 4-Imidazoleacetate  (cytosol)
   Genes: ACEL_RS02265

Genes: ACEL_RS00190, ACEL_RS05450, ACEL_RS06540, ACEL_RS02745, ACEL_RS05445, ACEL_RS05505, ACEL_RS05465, ACEL_RS05460, ACEL_RS05500, ACEL_RS02265, ACEL_RS05455